Inositol phosphate metabolism in an organism or community that the file does not name
Subsystem of HepG2_ecModel_batch (SysBioChalmers/EnzymeConstrained_humanModels), a genome-scale metabolic model of an organism or community that the file does not name. It holds 3 reactions.
The model file names no subsystems; reactions are grouped by the subsystem or pathway that their identifiers have in BiGG, VMH, KEGG or MetaCyc, so a group may be only a fragment of its pathway.

reaction | equation | compartment | EC | gene rule | PMID
HMR_8830 | ATP + PI pool => 1-phosphatidyl-1D-myo-inositol-4-phosphate + ADP | nucleus | - | - | -
HMR_8821 | 1-phosphatidyl-1D-myo-inositol-4-phosphate + ATP => ADP + phosphatidylinositol-4,5-bisphosphate | nucleus | - | - | -
HMR_8816 | ATP + phosphatidylinositol-4,5-bisphosphate => ADP + phosphatidylinositol-3,4,5-trisphosphate | nucleus | - | - | -